One subsystem of GFM_TBhypometabat680_SEED_model (celawson87/reverseEcology), a genome-scale metabolic model of an organism or community that the file does not name: 7 reactions and 5 genes.
The model file names no subsystems; reactions are grouped by the subsystem or pathway that their identifiers have in BiGG, VMH, KEGG or MetaCyc, so a group may be only a fragment of its pathway.

1. ATP: 4-(Cytidine 5'-diphospho)-2-C-methyl-D-erythritol, EC 2.7.1.148
   4--cytidine5-diphospho-2-C-methyl-D-erythritol + ATP <-> 2-phospho-4--cytidine5-diphospho-2-C-methyl-D-erythritol + ADP  (cytosol_0)
   Genes: kb|g.234918.CDS.721

2. isopentenyl-diphosphate:NAD(P)+ oxidoreductase, EC 1.17.1.2
   H+ + 1-Hydroxy-2-methyl-2-butenyl 4-diphosphate + NADPH -> Isopentenyldiphosphate + NADP + H2O  (cytosol_0)
   Genes: kb|g.234918.CDS.190

3. di-trans,poly-cis-Decaprenyl-diphosphate:isopentenyl-diphosphate, EC 2.5.1.31
   7 Isopentenyldiphosphate + trans,trans,cis-Geranylgeranyl diphosphate -> Bactoprenyl diphosphate + 7 PPi  (cytosol_0)
   Genes: kb|g.234918.CDS.820 or kb|g.234918.CDS.978

4. dimethyallyl diphosphate:NADP+ oxidoreductase, EC 1.17.1.2
   H+ + 1-Hydroxy-2-methyl-2-butenyl 4-diphosphate + NADPH -> NADP + H2O + DMAPP  (cytosol_0)
   Genes: kb|g.234918.CDS.190

5. 1-Deoxy-D-xylulose-5-phosphate isomeroreductase, EC 1.1.1.267
   NADP + 2-C-methyl-D-erythritol4-phosphate <-> H+ + 1-deoxy-D-xylulose5-phosphate + NADPH  (cytosol_0)
   Genes: kb|g.234918.CDS.572

6. 1-hydroxy-2-methyl-2-(E)-butenyl 4-diphosphate reductase (ipdp), EC 1.17.1.2
   H+ + NADH + 1-Hydroxy-2-methyl-2-butenyl 4-diphosphate -> Isopentenyldiphosphate + H2O + NAD  (cytosol_0)
   Genes: kb|g.234918.CDS.190

7. 1-hydroxy-2-methyl-2-(E)-butenyl 4-diphosphate reductase (dmpp), EC 1.17.1.2
   H+ + NADH + 1-Hydroxy-2-methyl-2-butenyl 4-diphosphate -> H2O + NAD + DMAPP  (cytosol_0)
   Genes: kb|g.234918.CDS.190

Genes: kb|g.234918.CDS.721, kb|g.234918.CDS.820, kb|g.234918.CDS.978, kb|g.234918.CDS.190, kb|g.234918.CDS.572

Subsystem: Terpenoid backbone biosynthesis